# Biosynthesis of nucleotide sugars - Macadamia integrifolia (macadamia nut)
KEGG pathway ming01250
Organism: Macadamia integrifolia (macadamia nut) (Eukaryotes > Plants > Eudicots > Protea family)
Genes are placed on KEGG's reference pathway by orthology. The organism may not use every step.
Class: Pathway map

UDP-GlcNAc biosynthesis, eukaryotes, Fru-6P => UDP-GlcNAc (module M00892, complete in this genome):
1) D-Fructose 6-phosphate => D-Glucosamine 6-phosphate. L-Glutamine + D-Fructose 6-phosphate <=> L-Glutamate + D-Glucosamine 6-phosphate (R00768, EC 2.6.1.16). Catalysed by glutamine---fructose-6-phosphate transaminase (isomerizing): 122080303, 122089050.
2) D-Glucosamine 6-phosphate => N-Acetyl-D-glucosamine 6-phosphate. Acetyl-CoA + D-Glucosamine 6-phosphate <=> CoA + N-Acetyl-D-glucosamine 6-phosphate (R02058, EC 2.3.1.4). Catalysed by glucosamine-phosphate N-acetyltransferase: 122087422.
3) N-Acetyl-D-glucosamine 6-phosphate <=> N-Acetyl-alpha-D-glucosamine 1-phosphate (R08193, EC 5.4.2.3). Catalysed by phosphoacetylglucosamine mutase: 122062693.
4) N-Acetyl-alpha-D-glucosamine 1-phosphate => UDP-N-acetyl-alpha-D-glucosamine. UTP + N-Acetyl-alpha-D-glucosamine 1-phosphate <=> Diphosphate + UDP-N-acetyl-alpha-D-glucosamine (R00416, EC 2.7.7.23). Catalysed by UDP-N-acetylglucosamine/UDP-N-acetylgalactosamine diphosphorylase: 122059625, 122094102.

UDP-Glc biosynthesis, Glc => UDP-Glc (module M00549, complete in this genome):
1) alpha-D-Glucose => alpha-D-Glucose 6-phosphate. ATP + alpha-D-Glucose <=> ADP + alpha-D-Glucose 6-phosphate (R01786, EC 2.7.1.1). Catalysed by hexokinase: 122061862, 122062382, 122071888, 122075131, 122085002, 122089321.
2) alpha-D-Glucose 6-phosphate => D-Glucose 1-phosphate. D-Glucose 1-phosphate <=> alpha-D-Glucose 6-phosphate (R00959, EC 5.4.2.2). Catalysed by phosphoglucomutase: 122077124, 122079760, 122082489.
3) D-Glucose 1-phosphate => UDP-glucose. UTP + D-Glucose 1-phosphate <=> Diphosphate + UDP-glucose (R00289, EC 2.7.7.64, 2.7.7.9). Catalysed by UTP--glucose-1-phosphate uridylyltransferase: 122071024, 122078307, 122081536; UDP-sugar pyrophosphorylase: 122072129, 122094797.

UDP-Xyl/L-Ara biosynthesis, UDP-Glc => UDP-Xyl => UDP-L-Ala (module M00997, complete in this genome):
1) UDP-glucose => UDP-glucuronate. UDP-glucose + H2O + 2 NAD+ <=> UDP-glucuronate + 2 NADH + 2 H+ (R00286, EC 1.1.1.22). Catalysed by UDPglucose 6-dehydrogenase: 122059733, 122076844, 122079856, 122094384.
2) UDP-glucuronate => UDP-D-xylose. UDP-glucuronate <=> UDP-D-xylose + CO2 (R01384, EC 4.1.1.35). Catalysed by UDP-glucuronate decarboxylase: 122058253, 122069391, 122091838, 122094243, 122094720; UDP-apiose/xylose synthase: 122060140, 122089986.
3) UDP-D-xylose <=> UDP-L-arabinose. UDP-L-arabinose <=> UDP-D-xylose (R01473, EC 5.1.3.5). Catalysed by UDP-arabinose 4-epimerase: 122060040, 122094311.

UDP-L-Rha biosynthesis, UDP-Glc => UDP-L-Rha (module M01021, complete in this genome):
1) UDP-glucose => UDP-4-dehydro-6-deoxy-D-glucose. UDP-glucose <=> UDP-4-dehydro-6-deoxy-D-glucose + H2O (R00293, EC 4.2.1.76). Catalysed by UDP-glucose 4,6-dehydratase: 122064194, 122064911, 122068715, 122094191.
2) UDP-4-dehydro-6-deoxy-D-glucose <=> UDP-4-keto-rhamnose (R08704, EC 1.1.1.-, 5.1.3.-). Catalysed by 3,5-epimerase/4-reductase: 122075407, 122082415.
3) UDP-4-keto-rhamnose => UDP-L-rhamnose. UDP-4-keto-rhamnose + NADPH + H+ <=> UDP-L-rhamnose + NADP+ (R08705, EC 1.1.1.-). Catalysed by 3,5-epimerase/4-reductase: 122075407, 122082415.

UDP-GlcA biosynthesis, myo-inositol => GlcA => UDP-GlcA (module M00994, complete in this genome):
1) myo-Inositol => D-Glucuronate. myo-Inositol + Oxygen <=> D-Glucuronate + H2O (R01184, EC 1.13.99.1). Catalysed by inositol oxygenase: 122063701, 122089622.
2) D-Glucuronate => D-Glucuronate 1-phosphate. ATP + D-Glucuronate <=> ADP + D-Glucuronate 1-phosphate (R01476, EC 2.7.1.43). Catalysed by glucuronokinase: 122062104, 122081103.
3) D-Glucuronate 1-phosphate => UDP-glucuronate. UTP + D-Glucuronate 1-phosphate <=> Diphosphate + UDP-glucuronate (R01381, EC 2.7.7.64). Catalysed by UDP-sugar pyrophosphorylase: 122072129, 122094797.

GDP-Man biosynthesis, Man => GDP-Man (module M01015, complete in this genome):
1) D-Mannose => D-Mannose 6-phosphate. ATP + D-Mannose <=> ADP + D-Mannose 6-phosphate (R01326, EC 2.7.1.1). Catalysed by hexokinase: 122061862, 122062382, 122071888, 122075131, 122085002, 122089321.
2) D-Mannose 6-phosphate <=> D-Mannose 1-phosphate (R01818, EC 5.4.2.8). Catalysed by phosphomannomutase: 122062054, 122087701.
3) D-Mannose 1-phosphate => GDP-mannose. GTP + D-Mannose 1-phosphate <=> Diphosphate + GDP-mannose (R00885, EC 2.7.7.13). Catalysed by mannose-1-phosphate guanylyltransferase: 122057042, 122061534, 122076471, 122078296, 122086577.

UDP-L-Ara biosynthesis, L-Ala => UDP-L-Ala (module M00998, complete in this genome):
1) L-Arabinose => beta-L-Arabinose 1-phosphate. ATP + L-Arabinose <=> ADP + beta-L-Arabinose 1-phosphate (R01754, EC 2.7.1.46). Catalysed by L-arabinokinase: 122074867.
2) beta-L-Arabinose 1-phosphate => UDP-L-arabinose. UTP + beta-L-Arabinose 1-phosphate <=> Diphosphate + UDP-L-arabinose (R03077, EC 2.7.7.64). Catalysed by UDP-sugar pyrophosphorylase: 122072129, 122094797.

GDP-L-Fuc biosynthesis, GDP-Man => GDP-L-Fuc (module M01016, complete in this genome):
1) GDP-mannose => GDP-4-dehydro-6-deoxy-D-mannose. GDP-mannose <=> GDP-4-dehydro-6-deoxy-D-mannose + H2O (R00888, EC 4.2.1.47). Catalysed by GDPmannose 4,6-dehydratase: 122073311, 122084417.
2) GDP-4-dehydro-6-deoxy-D-mannose => GDP-L-fucose. GDP-L-fucose + NADP+ <=> GDP-4-dehydro-6-deoxy-D-mannose + NADPH + H+ (R05692, EC 1.1.1.271). Catalysed by GDP-L-fucose synthase: 122082613.

GDP-L-Fuc biosynthesis, L-Fuc => GDP-L-Fuc (module M01001, complete in this genome):
1) L-Fucose => L-Fucose 1-phosphate. ATP + L-Fucose <=> ADP + L-Fucose 1-phosphate (R03161, EC 2.7.1.52). Catalysed by fucokinase / fucose-1-phosphate guanylyltransferase: 122081866.
2) L-Fucose 1-phosphate => GDP-L-fucose. GTP + L-Fucose 1-phosphate <=> Diphosphate + GDP-L-fucose (R01951, EC 2.7.7.30). Catalysed by fucokinase / fucose-1-phosphate guanylyltransferase: 122081866.

CMP-KDO biosynthesis, ribulose-5P => CMP-KDO (module M00063, partly present):
1) D-Ribulose 5-phosphate => D-Arabinose 5-phosphate. D-Arabinose 5-phosphate <=> D-Ribulose 5-phosphate (R01530, EC 5.3.1.13). Catalysed by arabinose-5-phosphate isomerase: 122067132, 122091850.
2) D-Arabinose 5-phosphate => 3-Deoxy-D-manno-octulosonate 8-phosphate. 3-Deoxy-D-manno-octulosonate 8-phosphate + Orthophosphate <=> Phosphoenolpyruvate + D-Arabinose 5-phosphate + H2O (R03254, EC 2.5.1.55). Catalysed by 2-dehydro-3-deoxyphosphooctonate aldolase (KDO 8-P synthase): 122058169.
3) 3-Deoxy-D-manno-octulosonate 8-phosphate => 3-Deoxy-D-manno-octulosonate. Reaction R03350. No gene is listed for this step.
4) 3-Deoxy-D-manno-octulosonate => CMP-3-deoxy-D-manno-octulosonate. CTP + 3-Deoxy-D-manno-octulosonate <=> Diphosphate + CMP-3-deoxy-D-manno-octulosonate (R03351, EC 2.7.7.38). Catalysed by 3-deoxy-manno-octulosonate cytidylyltransferase (CMP-KDO synthetase): 122079286.

Further reactions:
  D-Fructose 6-phosphate <=> D-Mannose 6-phosphate. D-Mannose 6-phosphate <=> D-Fructose 6-phosphate (R00772, EC 5.3.1.8). Catalysed by mannose-6-phosphate isomerase: 122058633, 122072774, 122088536.
  N-Acetyl-alpha-D-galactosamine 1-phosphate => UDP-N-acetyl-D-galactosamine. UTP + N-Acetyl-alpha-D-galactosamine 1-phosphate <=> Diphosphate + UDP-N-acetyl-D-galactosamine (R10183, EC 2.7.7.83). Catalysed by UDP-N-acetylglucosamine/UDP-N-acetylgalactosamine diphosphorylase: 122059625, 122094102.
  N-Acetyl-D-glucosamine => N-Acetyl-D-glucosamine 6-phosphate. ATP + N-Acetyl-D-glucosamine <=> ADP + N-Acetyl-D-glucosamine 6-phosphate (R01201, EC 2.7.1.59). Catalysed by N-acetylglucosamine kinase: 122077778.
  alpha-D-Galactose 1-phosphate => UDP-alpha-D-galactose. UDP-glucose + alpha-D-Galactose 1-phosphate <=> D-Glucose 1-phosphate + UDP-alpha-D-galactose (R00955, EC 2.7.7.12). Catalysed by UDPglucose--hexose-1-phosphate uridylyltransferase: 122088379.
  UDP-glucuronate <=> UDP-D-galacturonate (R01385, EC 5.1.3.6). Catalysed by UDP-glucuronate 4-epimerase: 122066541, 122079148, 122080694, 122082751, 122090129, 122092425.
  UDP-glucose <=> UDP-alpha-D-galactose (R00291, EC 5.1.3.2). Catalysed by UDP-glucose 4-epimerase: 122081244, 122094071.
  D-Glucose 1-phosphate => ADP-glucose. ATP + D-Glucose 1-phosphate <=> Diphosphate + ADP-glucose (R00948, EC 2.7.7.27). Catalysed by glucose-1-phosphate adenylyltransferase: 122060182, 122063081, 122068643, 122076449, 122079810, 122093557.
  GDP-mannose <=> GDP-L-galactose (R00889, EC 5.1.3.18). Catalysed by GDP-D-mannose 3', 5'-epimerase: 122090027, 122092035.
  GDP-mannose <=> GDP-L-gulose (R07672, EC 5.1.3.18). Catalysed by GDP-D-mannose 3', 5'-epimerase: 122090027, 122092035.
  alpha-D-Glucose 6-phosphate <=> D-Fructose 6-phosphate (R13199, EC 5.3.1.9). Catalysed by glucose-6-phosphate isomerase: 122076978, 122093592.
  UDP-glucose => UDP-6-sulfoquinovose. UDP-glucose + Sulfite <=> UDP-6-sulfoquinovose + H2O (R05775, EC 3.13.1.1). Catalysed by UDP-sulfoquinovose synthase: 122089256.
  UDP-glucuronate => UDP-apiose. UDP-glucuronate <=> UDP-apiose + CO2 (R01386). Catalysed by UDP-apiose/xylose synthase: 122060140, 122089986.
  UDP-L-arabinose <=> UDP-L-arabinofuranose (R09009, EC 5.4.99.30). Catalysed by reversibly glycosylated polypeptide / UDP-arabinopyranose mutase: 122077166, 122078752, 122086275, 122089385.
  D-Fructose => D-Fructose 6-phosphate. ATP + D-Fructose <=> ADP + D-Fructose 6-phosphate (R00760, EC 2.7.1.1, 2.7.1.4). Catalysed by hexokinase: 122061862, 122062382, 122071888, 122075131, 122085002, 122089321; fructokinase: 122064253, 122065928, 122079852, 122081782, 122088129.
  D-Glucosamine => D-Glucosamine 6-phosphate. ATP + D-Glucosamine <=> ADP + D-Glucosamine 6-phosphate (R01961, EC 2.7.1.1). Catalysed by hexokinase: 122061862, 122062382, 122071888, 122075131, 122085002, 122089321.
  D-Galacturonate => 1-Phospho-alpha-D-galacturonate. ATP + D-Galacturonate <=> ADP + 1-Phospho-alpha-D-galacturonate (R01980, EC 2.7.1.44). Catalysed by galacturonokinase: 122076870.
  N-Acetyl-D-galactosamine => N-Acetyl-alpha-D-galactosamine 1-phosphate. N-Acetyl-D-galactosamine + ATP <=> N-Acetyl-alpha-D-galactosamine 1-phosphate + ADP (R08967, EC 2.7.1.157). Catalysed by N-acetylgalactosamine kinase: 122071960, 122090614.

Modules complete in this genome:
  UDP-Glc biosynthesis, Glc => UDP-Glc (M00549)
  UDP-GlcNAc biosynthesis, eukaryotes, Fru-6P => UDP-GlcNAc (M00892)
  UDP-L-Ara biosynthesis, L-Ala => UDP-L-Ala (M00998)
  GDP-L-Fuc biosynthesis, GDP-Man => GDP-L-Fuc (M01016)
  UDP-Xyl/L-Ara biosynthesis, UDP-Glc => UDP-Xyl => UDP-L-Ala (M00997)
  UDP-GlcA/GalA biosynthesis, UDP-Glc => UDP-GlcA => UDP-GalA (M00999)
  UDP-L-Rha biosynthesis, UDP-Glc => UDP-L-Rha (M01021)
  UDP-GlcA biosynthesis, myo-inositol => GlcA => UDP-GlcA (M00994)
  UDP-GlcNAc biosynthesis, GlcNAc => UDP-GlcNAc (M01003)
  GDP-Man biosynthesis, Man => GDP-Man (M01015)
  GDP-L-Fuc biosynthesis, L-Fuc => GDP-L-Fuc (M01001)
  GDP-Man biosynthesis, Fru-6P => GDP-Man (M01000)
